Pathway: RNA degradation - Xanthomonas citri pv. fuscans
KEGG pathway xfu03018
Organism: Xanthomonas citri pv. fuscans (Prokaryotes > Bacteria > other Gammaproteobacteria > Xanthomonas)
The steps and any description are KEGG's general ones. This genome's genes are matched to them by orthology.
Class: Genetic Information Processing > Folding, sorting and degradation

The correct processing, quality control and turnover of cellular RNA molecules are critical to many aspects in the expression of genetic information. In eukaryotes, two major pathways of mRNA decay exist and both pathways are initiated by poly(A) shortening of the mRNA. In the 5' to 3' pathway, this is followed by decapping which then permits the 5' to 3' exonucleolytic degradation of transcripts. In the 3' to 5' pathway, the exosome, a large multisubunit complex, plays a key role. The exosome exists in archaeal cells, too. In bacteria, endoribonuclease E, a key enzyme involved in RNA decay and processing, organizes a protein complex called degradosome. RNase E or R interacts with the phosphate-dependent exoribonuclease polynucleotide phosphorylase, DEAD-box helicases, and additional factors in the RNA-degrading complex.

## Genes
* rhlE1 (XFF4834R_chr04340): probable ATP-dependent RNA helicase rhlE [K11927; EC 5.6.2.7]
* rppH (XFF4834R_chr04900): RNA pyrophosphohydrolase [K08311; EC 3.6.1.-]
* groL (XFF4834R_chr05360): putative Cpn60 chaperonin GroEL, large subunit of GroESL [K04077; EC 5.6.1.7]
* XFF4834R_chr09470: putative polyphosphate kinase [K22468; EC 2.7.4.34]
* ppk (XFF4834R_chr10440): probable polyphosphate kinase [K00937; EC 2.7.4.1]
* recQ (XFF4834R_chr15080): DNA helicase [K03654; EC 5.6.2.4]
* deaD (XFF4834R_chr18150): probable Cold-shock DEAD box protein A [K05592; EC 5.6.2.7]
* pcnB (XFF4834R_chr19130): probable poly(A) polymerase [K00970; EC 2.7.7.19]
* XFF4834R_chr22100: probable Ribonuclease E [K08300; EC 3.1.26.12]
* pnp (XFF4834R_chr26790): probable polynucleotide phosphorylase/polyadenylase [K00962; EC 2.7.7.8]
* hfq (XFF4834R_chr27760): probable RNA-binding protein Hfq [K03666]
* XFF4834R_chr27920: putative phosphopyruvate hydratase [K01689; EC 4.2.1.11]
* vacB (XFF4834R_chr29470): exoribonuclease R, RNase R [K12573; EC 3.1.13.1]
* dnaK (XFF4834R_chr29940): probable chaperone Hsp70, regulated by DnaJ co-chaperone [K04043]
* rhlE2 (XFF4834R_chr35040): Probable ATP-dependent RNA helicase rhlE [K11927; EC 5.6.2.7]
* rhlB (XFF4834R_chr37210): probable ATP-dependent RNA helicase rhlB [K03732; EC 5.6.2.7]
* rho (XFF4834R_chr37230): transcription termination factor [K03628]
